One subsystem of 856.21 (emmamglass/PATHGENN), a genome-scale metabolic model of Fusobacterium varium: 23 reactions and 28 genes.
The model file names no subsystems; reactions are grouped by the subsystem or pathway that their identifiers have in BiGG, VMH, KEGG or MetaCyc, so a group may be only a fragment of its pathway.
Identifiers like ful:C4N20_04155 are KEGG genes, often of other species, which seem to stand in for this genome's matching genes.

- ATP + L-Aspartate <=> 4-Phospho-L-aspartate + ADP in the cytosol. Aspartate Kinase (EC 2.7.2.4), encoded by ful:C4N20_04155 or fva:FV113G1_16240 or fva:FV113G1_08700.
- NADPH + H+ + 4-Phospho-L-aspartate <=> L-Aspartate4-semialdehyde + NADP + Phosphate in the cytosol. Aspartate-Semialdehyde Dehydrogenase (EC 1.2.1.11), encoded by fva:FV113G1_16250 or kci:CKCE_0405 or ful:C4N20_04150.
- NAD + L-Homoserine <=> NADH + H+ + L-Aspartate4-semialdehyde in the cytosol. Homoserine Dehydrogenase (EC 1.1.1.3), encoded by fva:FV113G1_16230.
- NADP + L-Homoserine <=> NADPH + H+ + L-Aspartate4-semialdehyde in the cytosol. Homoserine Dehydrogenase (EC 1.1.1.3), encoded by fva:FV113G1_16230.
- D-Serine => NH3 + Pyruvate in the cytosol. D-Serine Ammonia-Lyase (EC 4.3.1.18), encoded by fva:FV113G1_12790 or pkr:AYO71_14990.
- Pyruvate + L-Serine <=> L-Alanine + Hydroxypyruvate in the cytosol. Serine--Pyruvate Aminotransferase (EC 2.6.1.51), encoded by pcl:Pcal_1612.
- Glycerate + NADP <=> Hydroxypyruvate + NADPH + H+ in the cytosol. D-Glycerate Dehydrogenase (EC 1.1.1.79, 1.1.1.81), encoded by halu:HUG12_08345.
- NAD + Glycerate <=> NADH + H+ + Hydroxypyruvate in the cytosol. D-Glycerate Dehydrogenase (EC 1.1.1.26, 1.1.1.29, 1.1.1.81), encoded by halu:HUG12_08345 or ful:C4N20_09855.
- Glyoxalate + L-Serine <=> Glycine + Hydroxypyruvate in the cytosol. Serine--Glyoxylate Aminotransferase (EC 2.6.1.45), encoded by pcl:Pcal_1612.
- L-Glutamate + Glyoxalate <=> 2-Oxoglutarate + Glycine in the cytosol. Glycine Transaminase (EC 2.6.1.4, 2.6.1.44), encoded by pcl:Pcal_1612.
- L-Serine + Tetrahydrofolate <=> H2O + Glycine + 5-10-Methylenetetrahydrofolate in the cytosol. 5,10-Methylenetetrahydrofolate:glycine hydroxymethyltransferase (EC 2.1.2.1), encoded by fva:FV113G1_26480.
- L-Allothreonine <=> Glycine + Acetaldehyde in the cytosol. Rxn0-5234.M.Chlamyexp.L-Allo-Threonine (EC 4.1.2.48, 4.1.2.49, 4.1.2.5), encoded by ful:C4N20_03180.
- L-Threonine <=> Glycine + Acetaldehyde in the cytosol. Threonine Aldolase (EC 4.1.2.5), encoded by ful:C4N20_03180.
- Ectoine + H2O <=> (2S)-2-acetamido-4-aminobutanoate in the cytosol. R09800 (EC 3.5.4.44), encoded by cfm:BJL90_04765.
- H2O + (2S)-2-acetamido-4-aminobutanoate <=> L-2,4-Diaminobutyrate + Acetate in the cytosol. N2-acetyl-L-2,4-diaminobutanoate amidohydrolase (EC 3.5.1.-, 3.5.1.125), encoded by bprs:CK3_07620 or mlo:mlr6093.
- L-Serine => NH3 + Pyruvate in the cytosol. L-Serine Ammonia-Lyase (EC 4.2.1.13, 4.3.1.17, 4.3.1.19), encoded by fva:FV113G1_18320 or fva:FV113G1_00120 or fva:FV113G1_12600.
- L-Homoserine + ATP => O-Phospho-L-homoserine + ADP + H+ in the cytosol. ATP:L-homoserine O-phosphotransferase (EC 2.7.1.39), encoded by fva:FV113G1_14670 or fva:FV113G1_16210 or ful:C4N20_15005.
- H2O + O-Phospho-L-homoserine => Phosphate + L-Threonine in the cytosol. O-Phospho-L-homoserine phospho-lyase (adding water) (EC 4.2.3.1, 4.2.99.2), encoded by fva:FV113G1_16220.
- L-Threonine => NH3 + 2-Oxobutyrate in the cytosol. L-serine dehydratase (EC 4.3.1.19), encoded by fva:FV113G1_18320 or fva:FV113G1_12600.
- L-Serine + CDP-diacylglycerol <=> CMP + H+ + ps_BS in the cytosol. Cdp-Diacylglycerol:L-Serine 3-Phosphatidyltransferase (EC 2.7.8.8), encoded by ful:C4N20_02325.
- Creatine + H2O => Urea + Sarcosine in the cytosol. Creatine amidinohydrolase (EC 3.5.3.3), encoded by apm:HIMB5_00002710.
- H2O + O2 + Sarcosine => Formaldehyde + H2O2 + Glycine in the cytosol. SARCOX-RXN (EC 1.5.3.1), encoded by ctc:CTC_02435.
- Dihydrolipolprotein + NAD <=> Lipoylprotein + NADH + H+ in the cytosol. dihydrolipoylprotein:NAD+ oxidoreductase (EC 1.8.1.4), encoded by rig:AOQ88_00325.

Subsystem: Glycine, serine and threonine metabolism